Reactions with no subsystem in Saccharomyces cerevisiae S288C
Subsystem of UWOPS05-227.2 (cdanielmachado/yeast_36_strains), a genome-scale metabolic model of Saccharomyces cerevisiae S288C. It holds 5 reactions and 8 genes.

1. ADP ribose 2 3 cyclic phosphodiesterase
   2',3'-Cyclic AMP + H2O + H+ => Adenosine 2 phosphate  (cytosol)
   Genes: CPD1

2. Trans aconitate 3 methyltransferase
   Trans-Aconitate + S-Adenosyl-L-methionine => E 3 carboxyl 2 pentenedioate 5 methyl ester + S-Adenosyl-L-homocysteine  (cytosol)
   Genes: TMT1

3. Hydrogen peroxide reductase  thioredoxin   mitochondrial, EC 1.11.1.15, 1.11.1.16
   Hydrogen peroxide + Reduced thioredoxin <=> 2 H2O + Oxidized thioredoxin  (mitochondria)
   Genes: PRX1 and TRX3

4. Thioredoxin  nuclear  irreversible, EC 1.11.1.15, 1.11.1.16
   Hydrogen peroxide + Reduced thioredoxin => 2 H2O + Oxidized thioredoxin  (nucleus)
   Genes: (DOT5 and TRX1) or (DOT5 and TRX2)

5. Hydrogen peroxide reductase  thioredoxin   peroxisomal, EC 1.11.1.15, 1.11.1.16
   Hydrogen peroxide + Reduced thioredoxin <=> 2 H2O + Oxidized thioredoxin  (peroxisome/glyoxysome)
   Genes: (AHP1 and TRX1) or (AHP1 and TRX2)

Genes: CPD1, TMT1, PRX1, TRX3, DOT5, TRX1, TRX2, AHP1